One subsystem of AUG15_reduced_model_CF_ZeLa_P2_Bio146 (LewisLabUCSD/iCHO3K), a genome-scale metabolic model of an organism or community that the file does not name: 5 reactions and 9 genes.

- h2o + hyaluronan -> d-glucuronate + hyaluronan degradation product 1 in the lysosome. beta-glucuronidase, lysosomal, encoded by Gusb or Hyal3.
- h2o + hyaluronan degradation product 1 -> n-acetyl-d-glucosamine + hyaluronan biosynthesis, precursor 1 in the lysosome. beta-N-acetylhexosaminidase, lysosomal, encoded by Hexa or (Hexa and LOC100756663 and LOC100756951 and LOC100766960).
- 2 h2o + hyaluronan biosynthesis, precursor 1 -> n-acetyl-d-glucosamine + d-glucuronate in the lysosome. beta-glucuronidase, lysosomal, encoded by Gusb.
- udp-d-glucuronate [cytosol] + udp-n-acetyl-d-glucosamine [cytosol] -> 2 H+ [cytosol] + 2 udp c9h11n2o12p2 [cytosol] + hyaluronan biosynthesis, precursor 1 [extracellular space]. hyaluronan synthase, encoded by Has2 or Has3 or LOC113833756.
- udp-d-glucuronate [cytosol] + udp-n-acetyl-d-glucosamine [cytosol] + hyaluronan biosynthesis, precursor 1 [extracellular space] -> 2 H+ [cytosol] + 2 udp c9h11n2o12p2 [cytosol] + hyaluronan [extracellular space]. hyaluronan synthase, encoded by Has2 or Has3 or LOC113833756.

Subsystem: HYALURONAN METABOLISM